A KEGG organism pathway
Organism: Telmatocola sphagniphila (Prokaryotes > Bacteria > Planctomycetota > Telmatocola) (part 2 of 2)
Genes are placed on KEGG's reference pathway by orthology. The organism may not use every step.

Further reactions:
* Acetyl-CoA <=> Malonyl-CoA. ATP + Acetyl-CoA + HCO3- <=> ADP + Orthophosphate + Malonyl-CoA (R00742, EC 6.4.1.2). Catalysed by acetyl-CoA carboxylase, biotin carboxylase subunit: accC (KIH39_19000); acetyl-CoA carboxylase carboxyl transferase subunit alpha: KIH39_16890; acetyl-CoA carboxylase carboxyl transferase subunit beta: accD (KIH39_00675); acetyl-CoA carboxylase biotin carboxyl carrier protein: accB (KIH39_19005).
* Acetaldehyde <=> Acetate. Acetaldehyde + NAD+ + H2O <=> Acetate + NADH + H+ (R00710, EC 1.2.1.3). Catalysed by aldehyde dehydrogenase (NAD+): KIH39_03590, KIH39_13395.
* Acetate <=> Acetyl-CoA. ATP + Acetate + CoA <=> AMP + Diphosphate + Acetyl-CoA (R00235, EC 6.2.1.1). Catalysed by acetyl-CoA synthetase: acs (KIH39_01350), KIH39_05300.
* Malonyl-CoA <=> Dodecanoyl-[acyl-carrier protein]. Malonyl-CoA + Acetyl-CoA <=> Dodecanoyl-[acyl-carrier protein] (R11671). Catalysed by 3-oxoacyl-[acyl-carrier protein] reductase: KIH39_02545, KIH39_13630, fabG (KIH39_20835); enoyl-[acyl-carrier protein] reductase I: KIH39_21330; [acyl-carrier-protein] S-malonyltransferase: fabD.
* L-Aspartate <=> Oxaloacetate. L-Aspartate + 2-Oxoglutarate <=> Oxaloacetate + L-Glutamate (R00355, EC 2.6.1.1). Catalysed by aspartate aminotransferase: KIH39_03260, KIH39_03925, KIH39_04345.
* Oxaloacetate <=> Phosphoenolpyruvate. ATP + Oxaloacetate <=> ADP + Phosphoenolpyruvate + CO2 (R00341, EC 4.1.1.49). Catalysed by phosphoenolpyruvate carboxykinase (ATP): pckA (KIH39_02645).
* Pyruvate <=> Phosphoenolpyruvate. ATP + Pyruvate <=> ADP + Phosphoenolpyruvate (R00200, EC 2.7.1.40). Catalysed by pyruvate kinase: pyk (KIH39_02920), KIH39_19510.
* Pyruvate <=> Acetyl-CoA. Pyruvate + CoA + NAD+ <=> Acetyl-CoA + CO2 + NADH + H+ (R00209, EC 1.2.1.104). Catalysed by pyruvate dehydrogenase E1 component: aceE (KIH39_12240); dihydrolipoyl dehydrogenase: lpdA; pyruvate dehydrogenase E2 component (dihydrolipoyllysine-residue acetyltransferase): KIH39_12245, KIH39_12955.
* Pyruvate <=> Acetyl-CoA. 2 Reduced ferredoxin + Acetyl-CoA + CO2 + 2 H+ <=> 2 Oxidized ferredoxin + Pyruvate + CoA (R01196, EC 1.2.7.11). Catalysed by 2-oxoglutarate/2-oxoacid ferredoxin oxidoreductase subunit alpha: KIH39_05990; 2-oxoglutarate/2-oxoacid ferredoxin oxidoreductase subunit beta: KIH39_05985.
* 4-Coumarate <=> 4-Hydroxystyrene. 4-Coumarate <=> 4-Hydroxystyrene + CO2 (R02952, EC 4.1.1.102). Catalysed by flavin prenyltransferase: KIH39_02435.
* Sinapyl alcohol <=> Syringyl lignin (R03919, EC 1.11.1.21). Catalysed by catalase-peroxidase: katG (KIH39_11180).
* 3,4-Dihydroxy-L-phenylalanine <=> Dopamine. 3,4-Dihydroxy-L-phenylalanine <=> Dopamine + CO2 (R02080, EC 4.1.1.28). Catalysed by aromatic-L-amino-acid/L-tryptophan decarboxylase: KIH39_17370.
* Dopamine <=> 3,4-Dihydroxyphenylacetaldehyde. Dopamine + H2O + Oxygen <=> 3,4-Dihydroxyphenylacetaldehyde + Ammonia + Hydrogen peroxide (R04300, EC 1.4.3.21, 1.4.3.4). Catalysed by monoamine oxidase: KIH39_08590, KIH39_12150; primary-amine oxidase: KIH39_11025.
* L-Tyrosine <=> 3,4-Dihydroxy-L-phenylalanine. L-Tyrosine + Oxygen <=> 3,4-Dihydroxy-L-phenylalanine + H2O (R00731, EC 1.14.18.1). Catalysed by tyrosinase: KIH39_18375.
* L-Tyrosine <=> 3-(4-Hydroxyphenyl)pyruvate. L-Tyrosine + 2-Oxoglutarate <=> 3-(4-Hydroxyphenyl)pyruvate + L-Glutamate (R00734, EC 2.6.1.1, 2.6.1.9). Catalysed by aspartate aminotransferase: KIH39_03260, KIH39_03925, KIH39_04345; histidinol-phosphate aminotransferase: hisC.
* L-Tyrosine <=> Tyramine. L-Tyrosine <=> Tyramine + CO2 (R00736, EC 4.1.1.25, 4.1.1.28). Catalysed by aromatic-L-amino-acid/L-tryptophan decarboxylase: KIH39_17370; tyrosine decarboxylase / aspartate 1-decarboxylase: KIH39_04315.
* Tyramine <=> Dopamine. Tyramine + Oxygen + NADH + H+ <=> Dopamine + NAD+ + H2O (R02383, EC 1.14.18.1). Catalysed by tyrosinase: KIH39_18375.
* Coniferyl alcohol <=> Guaiacyl lignin (R02596, EC 1.11.1.21). Catalysed by catalase-peroxidase: katG.
* 4-Coumaryl alcohol <=> p-Hydroxyphenyl lignin (R04007, EC 1.11.1.21). Catalysed by catalase-peroxidase: katG.
* Dimethylallyl diphosphate <=> tRNA containing 6-isopentenyladenosine. Dimethylallyl diphosphate + tRNA adenine <=> Diphosphate + tRNA containing 6-isopentenyladenosine (R01122, EC 2.5.1.75). Catalysed by tRNA dimethylallyltransferase: miaA (KIH39_02195).
* Dimethylallyl diphosphate <=> 1-Hydroxy-2-methyl-2-butenyl 4-diphosphate. Dimethylallyl diphosphate + 2 Oxidized ferredoxin + H2O <=> 1-Hydroxy-2-methyl-2-butenyl 4-diphosphate + 2 Reduced ferredoxin + 2 H+ (R08210, EC 1.17.7.4). Catalysed by 4-hydroxy-3-methylbut-2-en-1-yl diphosphate reductase: ispH.
* Chorismate <=> 3-[(1-Carboxyvinyl)oxy]benzoate. Chorismate <=> 3-[(1-Carboxyvinyl)oxy]benzoate + H2O (R10666, EC 4.2.1.151). Catalysed by chorismate dehydratase: KIH39_24865.
* 3-[(1-Carboxyvinyl)oxy]benzoate <=> 6-Amino-6-deoxyfutalosine. S-Adenosyl-L-methionine + 3-[(1-Carboxyvinyl)oxy]benzoate + H2O <=> 6-Amino-6-deoxyfutalosine + L-Methionine + HCO3- (R10667, EC 2.5.1.120). Catalysed by aminodeoxyfutalosine synthase: mqnE (KIH39_00365).
* Dehypoxanthine futalosine <=> Cyclic dehypoxanthine futalosine. Dehypoxanthine futalosine + S-Adenosyl-L-methionine <=> Cyclic dehypoxanthine futalosine + 5'-Deoxyadenosine + L-Methionine (R08588, EC 1.21.98.1). Catalysed by cyclic dehypoxanthinyl futalosine synthase: mqnC (KIH39_24870).
* Cyclic dehypoxanthine futalosine <=> 1,4-Dihydroxy-6-naphthoate. Cyclic dehypoxanthine futalosine <=> 1,4-Dihydroxy-6-naphthoate + Glycerone (R08589, EC 4.1.99.29). Catalysed by 5,8-dihydroxy-2-naphthoate synthase: KIH39_06080, KIH39_11085.
* 6-Amino-6-deoxyfutalosine <=> Futalosine. 6-Amino-6-deoxyfutalosine + H2O <=> Futalosine + Ammonia (R10695, EC 3.5.4.40). Catalysed by aminodeoxyfutalosine deaminase: KIH39_05930.
* 2-Oxoglutarate <=> Succinyl-CoA. 2 Reduced ferredoxin + Succinyl-CoA + CO2 + 2 H+ <=> 2 Oxidized ferredoxin + 2-Oxoglutarate + CoA (R01197, EC 1.2.7.11, 1.2.7.3). Catalysed by 2-oxoglutarate/2-oxoacid ferredoxin oxidoreductase subunit alpha: KIH39_05990; 2-oxoglutarate/2-oxoacid ferredoxin oxidoreductase subunit beta: KIH39_05985.
* 2-Oxoglutarate <=> Succinyl-CoA. 2-Oxoglutarate + CoA + NAD+ <=> Succinyl-CoA + CO2 + NADH + H+ (R08549, EC 1.2.1.105). Catalysed by dihydrolipoyl dehydrogenase: lpdA; 2-oxoglutarate dehydrogenase E2 component (dihydrolipoamide succinyltransferase): odhB (KIH39_24640); multifunctional 2-oxoglutarate metabolism enzyme: KIH39_24635.
* L-Glutamate <=> L-Glutamyl 5-phosphate. ATP + L-Glutamate <=> ADP + L-Glutamyl 5-phosphate (R00239, EC 2.7.2.11). Catalysed by glutamate 5-kinase: proB (KIH39_14280).
* L-Glutamate <=> N-Acetyl-L-glutamate. Acetyl-CoA + L-Glutamate <=> CoA + N-Acetyl-L-glutamate (R00259, EC 2.3.1.1). Catalysed by glutamate N-acetyltransferase / amino-acid N-acetyltransferase: argJ (KIH39_07095); amino-acid N-acetyltransferase: argA (KIH39_21655).
* N-Acetyl-L-glutamate <=> N-Acetyl-L-glutamate 5-phosphate. ATP + N-Acetyl-L-glutamate <=> ADP + N-Acetyl-L-glutamate 5-phosphate (R02649, EC 2.7.2.8). Catalysed by acetylglutamate kinase: argB (KIH39_12385).
* Uroporphyrinogen I <=> Coproporphyrinogen I. Uroporphyrinogen I <=> Coproporphyrinogen I + 4 CO2 (R04972, EC 4.1.1.37). Catalysed by uroporphyrinogen decarboxylase: KIH39_12995.
* Coproporphyrinogen III <=> Coproporphyrin III. Coproporphyrinogen III + 3 Oxygen <=> Coproporphyrin III + 3 Hydrogen peroxide (R04178, EC 1.3.3.15). Catalysed by protoporphyrinogen/coproporphyrinogen III oxidase: hemG.
* Protoporphyrin <=> Magnesium protoporphyrin. ATP + Protoporphyrin + Magnesium cation + H2O <=> ADP + Orthophosphate + Magnesium protoporphyrin + 2 H+ (R03877, EC 6.6.1.1). Catalysed by magnesium chelatase subunit I: KIH39_05750.
* 3-Phospho-D-glycerate <=> 3-Phospho-D-glyceroyl phosphate. ATP + 3-Phospho-D-glycerate <=> ADP + 3-Phospho-D-glyceroyl phosphate (R01512, EC 2.7.2.3). Catalysed by phosphoglycerate kinase: KIH39_00680.
* 3-Phospho-D-glycerate <=> 3-Phosphonooxypyruvate. 3-Phospho-D-glycerate + NAD+ <=> 3-Phosphonooxypyruvate + NADH + H+ (R01513, EC 1.1.1.95). Catalysed by D-3-phosphoglycerate dehydrogenase / 2-oxoglutarate reductase: KIH39_02990, serA (KIH39_16795).
* L-Serine <=> L-Cysteine. L-Serine + Hydrogen sulfide <=> L-Cysteine + H2O (R00891, EC 4.2.1.22). Catalysed by cystathionine beta-synthase: KIH39_16710.
* L-Serine <=> L-Cystathionine. L-Serine + L-Homocysteine <=> L-Cystathionine + H2O (R01290, EC 4.2.1.22). Catalysed by cystathionine beta-synthase: KIH39_16710.
* L-Homocysteine <=> L-Methionine. 5-Methyltetrahydrofolate + L-Homocysteine <=> Tetrahydrofolate + L-Methionine (R00946, EC 2.1.1.13). Catalysed by 5-methyltetrahydrofolate--homocysteine methyltransferase: metH (KIH39_07345); methionine synthase / methylenetetrahydrofolate reductase (NADH): KIH39_26180.
* 2-(2'-Methylthio)ethylmalic acid <=> 3-(2'-Methylthio)ethylmalic acid (R08620, EC 4.2.1.170). Catalysed by 3-isopropylmalate/(R)-2-methylmalate dehydratase large subunit: KIH39_04765.
* 2-Oxo-5-methylthiopentanoic acid <=> Homomethionine. 2-Oxo-5-methylthiopentanoic acid + L-Amino acid <=> Homomethionine + 2-Oxo acid (R08622, EC 2.6.1.-). Catalysed by branched-chain amino acid aminotransferase: KIH39_06920, ilvE.
* D-Glycerate <=> 2-Phospho-D-glycerate. D-Glycerate + ATP <=> 2-Phospho-D-glycerate + ADP (R08572, EC 2.7.1.165). Catalysed by glycerate 2-kinase: KIH39_02430.
* 2-Phospho-D-glycerate <=> Phosphoenolpyruvate. 2-Phospho-D-glycerate <=> Phosphoenolpyruvate + H2O (R00658, EC 4.2.1.11). Catalysed by enolase 1/2/3: eno (KIH39_24825).
* 2-Phospho-D-glycerate <=> 3-Phospho-D-glycerate (R01518, EC 5.4.2.12). Catalysed by 2,3-bisphosphoglycerate-independent phosphoglycerate mutase: KIH39_02515, KIH39_22160.
* Ammonia <=> L-Glutamine. L-Glutamine + H2O <=> L-Glutamate + Ammonia (R00256, EC 3.5.1.2, 6.3.5.5). Catalysed by carbamoyl-phosphate synthase large subunit: carB; carbamoyl-phosphate synthase small subunit: carA; phosphoribosylformylglycinamidine synthase subunit PurQ / glutaminase: KIH39_02970.
* L-Proline <=> (S)-1-Pyrroline-5-carboxylate. L-Proline + NAD+ <=> (S)-1-Pyrroline-5-carboxylate + NADH + H+ (R01248, EC 1.5.1.2). Catalysed by pyrroline-5-carboxylate reductase: proC (KIH39_05335).
* L-Proline <=> (S)-1-Pyrroline-5-carboxylate. L-Proline + NADP+ <=> (S)-1-Pyrroline-5-carboxylate + NADPH + H+ (R01251, EC 1.5.1.2). Catalysed by pyrroline-5-carboxylate reductase: proC.
* L-Proline <=> (S)-1-Pyrroline-5-carboxylate. L-Proline + Quinone <=> (S)-1-Pyrroline-5-carboxylate + Hydroquinone (R01253, EC 1.5.5.2). Catalysed by RHH-type transcriptional regulator, proline utilization regulon repressor / proline dehydrogenase / delta 1-pyrroline-5-carboxylate dehydrogenase: KIH39_04355.
* Links D-Glyceraldehyde and D-Glycerate. D-Glyceraldehyde + NAD+ + H2O <=> D-Glycerate + NADH + H+ (R01752, EC 1.2.1.3). Catalysed by aldehyde dehydrogenase (NAD+): KIH39_03590, KIH39_13395.
* Phosphatidate <=> CDP-diacylglycerol. CTP + Phosphatidate <=> Diphosphate + CDP-diacylglycerol (R01799, EC 2.7.7.41). Catalysed by phosphatidate cytidylyltransferase: KIH39_05825.
* Phosphatidate <=> 1-Acyl-sn-glycerol 3-phosphate. Phosphatidate + CoA <=> 1-Acyl-sn-glycerol 3-phosphate + Acyl-CoA (R02241, EC 2.3.1.51). Catalysed by 1-acyl-sn-glycerol-3-phosphate acyltransferase: KIH39_26000.
* Phosphatidylethanolamine <=> Phosphatidyl-N-methylethanolamine. S-Adenosyl-L-methionine + Phosphatidylethanolamine <=> S-Adenosyl-L-homocysteine + Phosphatidyl-N-methylethanolamine (R02056, EC 2.1.1.17). Catalysed by phosphatidylethanolamine/phosphatidyl-N-methylethanolamine N-methyltransferase: KIH39_13080.
* Phosphatidyl-N-methylethanolamine <=> Phosphatidyl-N-dimethylethanolamine. S-Adenosyl-L-methionine + Phosphatidyl-N-methylethanolamine <=> S-Adenosyl-L-homocysteine + Phosphatidyl-N-dimethylethanolamine (R03424, EC 2.1.1.71). Catalysed by phosphatidylethanolamine/phosphatidyl-N-methylethanolamine N-methyltransferase: KIH39_13080.
* Phosphatidyl-N-dimethylethanolamine <=> Phosphatidylcholine. S-Adenosyl-L-methionine + Phosphatidyl-N-dimethylethanolamine <=> S-Adenosyl-L-homocysteine + Phosphatidylcholine (R01320, EC 2.1.1.71). Catalysed by phosphatidylethanolamine/phosphatidyl-N-methylethanolamine N-methyltransferase: KIH39_13080.
* ADP <=> ATP. ATP + NDP <=> ADP + Nucleoside triphosphate (R00331, EC 2.7.4.6). Catalysed by nucleoside-diphosphate kinase: ndk (KIH39_19660).
* L-Glutamate 5-semialdehyde <=> L-Glutamyl 5-phosphate. L-Glutamate 5-semialdehyde + Orthophosphate + NADP+ <=> L-Glutamyl 5-phosphate + NADPH + H+ (R03313, EC 1.2.1.41). Catalysed by glutamate-5-semialdehyde dehydrogenase: KIH39_02250.
* N-Acetyl-L-glutamate 5-semialdehyde <=> N-Acetyl-L-glutamate 5-phosphate. N-Acetyl-L-glutamate 5-semialdehyde + Orthophosphate + NADP+ <=> N-Acetyl-L-glutamate 5-phosphate + NADPH + H+ (R03443, EC 1.2.1.38). Catalysed by N-acetyl-gamma-glutamyl-phosphate reductase: argC (KIH39_25700).
* N-Methylputrescine <=> 1-Methylpyrrolinium. N-Methylputrescine + Oxygen + H+ <=> 1-Methylpyrrolinium + Hydrogen peroxide + Ammonia (R04027, EC 1.4.3.21). Catalysed by primary-amine oxidase: KIH39_11025.
* sn-Glycerol 3-phosphate <=> Glycerone phosphate. sn-Glycerol 3-phosphate + NAD+ <=> Glycerone phosphate + NADH + H+ (R00842, EC 1.1.1.94). Catalysed by glycerol-3-phosphate dehydrogenase (NAD(P)+): KIH39_06855.
* sn-Glycerol 3-phosphate <=> Glycerone phosphate. sn-Glycerol 3-phosphate + NADP+ <=> Glycerone phosphate + NADPH + H+ (R00844, EC 1.1.1.94). Catalysed by glycerol-3-phosphate dehydrogenase (NAD(P)+): KIH39_06855.
* sn-Glycerol 3-phosphate <=> 1-Acyl-sn-glycerol 3-phosphate. Acyl phosphate + sn-Glycerol 3-phosphate <=> 1-Acyl-sn-glycerol 3-phosphate + Orthophosphate (R12241, EC 2.3.1.275). Catalysed by acyl phosphate:glycerol-3-phosphate acyltransferase: plsY (KIH39_03450).
* D-Ribulose 5-phosphate <=> D-Xylulose 5-phosphate (R01529, EC 5.1.3.1). Catalysed by ribulose-phosphate 3-epimerase: rpe (KIH39_05260).
* 2-Polyprenyl-6-methoxy-1,4-benzoquinone <=> 2-Polyprenyl-3-methyl-6-methoxy-1,4-benzoquinone. 2-Polyprenyl-6-methoxy-1,4-benzoquinone + S-Adenosyl-L-methionine <=> 2-Polyprenyl-3-methyl-6-methoxy-1,4-benzoquinone + S-Adenosyl-L-homocysteine (R08774). Catalysed by demethylmenaquinone methyltransferase / 2-methoxy-6-polyprenyl-1,4-benzoquinol methylase: ubiE.
* D-Fructose 6-phosphate <=> D-Fructose 1,6-bisphosphate. ATP + D-Fructose 6-phosphate <=> ADP + D-Fructose 1,6-bisphosphate (R00756, EC 2.7.1.11). Catalysed by ATP-dependent phosphofructokinase / diphosphate-dependent phosphofructokinase: KIH39_26250.
* D-Fructose 1,6-bisphosphate <=> Glycerone phosphate + D-Glyceraldehyde 3-phosphate (R01068, EC 4.1.2.13). Catalysed by fructose-bisphosphate aldolase, class I: KIH39_09235, KIH39_14050; fructose-bisphosphate aldolase, class II: fba (KIH39_07020).
* D-Glyceraldehyde 3-phosphate <=> Glycerone phosphate (R01015, EC 5.3.1.1). Catalysed by triosephosphate isomerase (TIM): tpiA (KIH39_11120).
* D-Glyceraldehyde 3-phosphate <=> 3-Phospho-D-glyceroyl phosphate. D-Glyceraldehyde 3-phosphate + Orthophosphate + NAD+ <=> 3-Phospho-D-glyceroyl phosphate + NADH + H+ (R01061, EC 1.2.1.12). Catalysed by glyceraldehyde 3-phosphate dehydrogenase (phosphorylating): gap (KIH39_00685).
* D-Glyceraldehyde 3-phosphate + D-Fructose 6-phosphate <=> D-Erythrose 4-phosphate + D-Xylulose 5-phosphate. D-Fructose 6-phosphate + D-Glyceraldehyde 3-phosphate <=> D-Erythrose 4-phosphate + D-Xylulose 5-phosphate (R01067, EC 2.2.1.1). Catalysed by transketolase: tkt (KIH39_21480), KIH39_24660, KIH39_24665.
* D-Glyceraldehyde 3-phosphate + Sedoheptulose 7-phosphate <=> D-Xylulose 5-phosphate + D-Ribose 5-phosphate. Sedoheptulose 7-phosphate + D-Glyceraldehyde 3-phosphate <=> D-Ribose 5-phosphate + D-Xylulose 5-phosphate (R01641, EC 2.2.1.1). Catalysed by transketolase: tkt, KIH39_24660, KIH39_24665.
* D-Ribose 5-phosphate <=> 5-Phospho-alpha-D-ribose 1-diphosphate. ATP + D-Ribose 5-phosphate <=> AMP + 5-Phospho-alpha-D-ribose 1-diphosphate (R01049, EC 2.7.6.1). Catalysed by ribose-phosphate pyrophosphokinase: KIH39_19905.
* D-Ribose 5-phosphate <=> D-Ribulose 5-phosphate (R01056, EC 5.3.1.6). Catalysed by ribose 5-phosphate isomerase B: KIH39_09295, rpiB (KIH39_10060), rpiB (KIH39_10515).
* D-Glyceraldehyde 3-phosphate + Sedoheptulose 7-phosphate <=> D-Erythrose 4-phosphate + D-Fructose 6-phosphate. Sedoheptulose 7-phosphate + D-Glyceraldehyde 3-phosphate <=> D-Erythrose 4-phosphate + D-Fructose 6-phosphate (R08575, EC 2.2.1.2). Catalysed by transaldolase: tal (KIH39_23930).
* D-Fructose 6-phosphate <=> D-Fructose 1,6-bisphosphate. Diphosphate + D-Fructose 6-phosphate <=> Orthophosphate + D-Fructose 1,6-bisphosphate (R00764, EC 2.7.1.90). Catalysed by ATP-dependent phosphofructokinase / diphosphate-dependent phosphofructokinase: KIH39_26250.
* L-2-Aminoadipate <=> 2-Oxoadipate. L-2-Aminoadipate + 2-Oxoglutarate <=> 2-Oxoadipate + L-Glutamate (R01939, EC 2.6.1.39). Catalysed by 2-aminoadipate transaminase: KIH39_10870.
* 2-Oxoadipate <=> Glutaryl-CoA. 2-Oxoadipate + CoA + NAD+ <=> Glutaryl-CoA + CO2 + NADH + H+ (R01933, EC 1.2.1.-). Catalysed by dihydrolipoyl dehydrogenase: lpdA; 2-oxoglutarate dehydrogenase E2 component (dihydrolipoamide succinyltransferase): odhB.
* Deacetylcephalosporin C <=> Cephalosporin C. Cephalosporin C + H2O <=> Deacetylcephalosporin C + Acetate (R03062, EC 3.1.1.41). Catalysed by cephalosporin-C deacetylase: KIH39_04565.
* Indole <=> L-Tryptophan. L-Serine + Indole <=> L-Tryptophan + H2O (R00674, EC 4.2.1.20). Catalysed by tryptophan synthase alpha chain: KIH39_05515; tryptophan synthase beta chain: trpB.
* 2,3,4,5-Tetrahydrodipicolinate <=> N-Acetyl-L-2-amino-6-oxopimelate. 2,3,4,5-Tetrahydrodipicolinate + Acetyl-CoA + H2O <=> N-Acetyl-L-2-amino-6-oxopimelate + CoA (R04364, EC 2.3.1.89). Catalysed by tetrahydrodipicolinate N-acetyltransferase: KIH39_07755.
* L-Arginine <=> Agmatine. L-Arginine <=> Agmatine + CO2 (R00566, EC 4.1.1.19). Catalysed by arginine decarboxylase: speA (KIH39_26315).
* Agmatine <=> Putrescine. Agmatine + H2O <=> Putrescine + Urea (R01157, EC 3.5.3.11). Catalysed by agmatinase: KIH39_18710.
* Agmatine <=> N-Carbamoylputrescine. Agmatine + H2O <=> N-Carbamoylputrescine + Ammonia (R01416, EC 3.5.3.12). Catalysed by agmatine deiminase: KIH39_03445.
* Isocitrate <=> Oxalosuccinate. Isocitrate + NADP+ <=> Oxalosuccinate + NADPH + H+ (R01899, EC 1.1.1.42). Catalysed by isocitrate dehydrogenase: icd (KIH39_24270).
* Oxalosuccinate <=> 2-Oxoglutarate. Oxalosuccinate <=> 2-Oxoglutarate + CO2 (R00268, EC 1.1.1.42). Catalysed by isocitrate dehydrogenase: icd.
* (S)-Malate <=> Fumarate. (S)-Malate <=> Fumarate + H2O (R01082, EC 4.2.1.2). Catalysed by fumarate hydratase, class II: fumC (KIH39_10445).
* D-Glucose 1-phosphate <=> alpha-D-Glucose 6-phosphate (R00959, EC 5.4.2.2). Catalysed by phosphoglucomutase: KIH39_20965.
* alpha-D-Glucose 6-phosphate <=> beta-D-Glucose 6-phosphate (R02739, EC 5.3.1.9). Catalysed by glucose-6-phosphate isomerase: KIH39_02510, pgi (KIH39_13455).
* beta-D-Glucose 6-phosphate <=> D-Glucono-1,5-lactone 6-phosphate. beta-D-Glucose 6-phosphate + NADP+ <=> D-Glucono-1,5-lactone 6-phosphate + NADPH + H+ (R02736, EC 1.1.1.363, 1.1.1.49). Catalysed by glucose-6-phosphate 1-dehydrogenase: zwf (KIH39_19360).
* D-Glucono-1,5-lactone 6-phosphate <=> 6-Phospho-D-gluconate. D-Glucono-1,5-lactone 6-phosphate + H2O <=> 6-Phospho-D-gluconate (R02035, EC 3.1.1.31). Catalysed by 6-phosphogluconolactonase: KIH39_12840, KIH39_16615.
* 6-Phospho-D-gluconate <=> D-Ribulose 5-phosphate. 6-Phospho-D-gluconate + NADP+ <=> D-Ribulose 5-phosphate + CO2 + NADPH + H+ (R01528, EC 1.1.1.44). Catalysed by 6-phosphogluconate dehydrogenase: gnd (KIH39_07495), gnd (KIH39_19550).
* 6-Phospho-D-gluconate <=> D-Ribulose 5-phosphate. 6-Phospho-D-gluconate + NAD+ <=> D-Ribulose 5-phosphate + CO2 + NADH + H+ (R10221, EC 1.1.1.343). Catalysed by 6-phosphogluconate dehydrogenase: gnd.
* beta-D-Glucose 6-phosphate <=> D-Glucono-1,5-lactone 6-phosphate. beta-D-Glucose 6-phosphate + NAD+ <=> D-Glucono-1,5-lactone 6-phosphate + NADH + H+ (R10907, EC 1.1.1.363). Catalysed by glucose-6-phosphate 1-dehydrogenase: zwf.
* alpha-D-Glucose 6-phosphate <=> beta-D-Fructose 6-phosphate (R02740, EC 5.3.1.9). Catalysed by glucose-6-phosphate isomerase: KIH39_02510, pgi.
* alpha-D-Glucose 6-phosphate <=> D-Fructose 6-phosphate (R13199, EC 5.3.1.9). Catalysed by glucose-6-phosphate isomerase: KIH39_02510, pgi.
* D-Glucose 1-phosphate <=> D-Glucose 6-phosphate (R08639, EC 5.4.2.2). Catalysed by phosphoglucomutase: KIH39_20965.
* D-Glucose 6-phosphate <=> D-Glucose. ATP + D-Glucose <=> ADP + D-Glucose 6-phosphate (R00299, EC 2.7.1.2). Catalysed by glucokinase: KIH39_00575, KIH39_02485, KIH39_03790.
* D-Glucono-1,5-lactone <=> D-Gluconic acid. D-Glucono-1,5-lactone + H2O <=> D-Gluconic acid (R01519, EC 3.1.1.17). Catalysed by gluconolactonase: KIH39_06230, KIH39_21710, KIH39_26095.
* D-Glucose <=> D-Glucono-1,5-lactone. D-Glucose + Ubiquinone <=> D-Glucono-1,5-lactone + Ubiquinol (R06620, EC 1.1.5.2). Catalysed by quinoprotein glucose dehydrogenase: KIH39_06235, KIH39_17450.
* D-Glucose 6-phosphate <=> D-Fructose 6-phosphate (R00771, EC 5.3.1.9). Catalysed by glucose-6-phosphate isomerase: KIH39_02510, pgi.
* D-Glucose 6-phosphate <=> 1D-myo-Inositol 3-phosphate (R07324, EC 5.5.1.4). Catalysed by myo-inositol-1-phosphate synthase: KIH39_12300.
* 1D-myo-Inositol 3-phosphate <=> myo-Inositol. 1D-myo-Inositol 3-phosphate + H2O <=> myo-Inositol + Orthophosphate (R01187, EC 3.1.3.25). Catalysed by myo-inositol-1(or 4)-monophosphatase: KIH39_12415.
* myo-Inositol <=> 2,4,6/3,5-Pentahydroxycyclohexanone. myo-Inositol + NAD+ <=> 2,4,6/3,5-Pentahydroxycyclohexanone + NADH + H+ (R01183, EC 1.1.1.18). Catalysed by myo-inositol 2-dehydrogenase / D-chiro-inositol 1-dehydrogenase: KIH39_19990.
* Starch <=> D-Glucose 1-phosphate. Starch + Orthophosphate <=> Amylose + D-Glucose 1-phosphate (R02111, EC 2.4.1.1). Catalysed by glycogen phosphorylase: glgP (KIH39_04975), glgP (KIH39_14070); 4-alpha-glucanotransferase: malQ (KIH39_22190).
* Starch <=> Maltose + Dextrin. Starch <=> Dextrin + Maltose (R02112, EC 3.2.1.1). Catalysed by maltose alpha-D-glucosyltransferase / alpha-amylase: treS (KIH39_06350).
* Maltodextrin <=> Maltose. Maltodextrin + H2O <=> Maltose (R11262, EC 3.2.1.1). Catalysed by maltose alpha-D-glucosyltransferase / alpha-amylase: treS.
* Succinate <=> Succinyl-CoA. ATP + Succinate + CoA <=> ADP + Orthophosphate + Succinyl-CoA (R00405, EC 6.2.1.5). Catalysed by succinyl-CoA synthetase alpha subunit: sucD (KIH39_16825); succinyl-CoA synthetase beta subunit: sucC (KIH39_16815).
* Succinate <=> Fumarate. Quinone + Succinate <=> Hydroquinone + Fumarate (R02164, EC 1.3.5.1). Catalysed by succinate dehydrogenase flavoprotein subunit: KIH39_14235; succinate dehydrogenase iron-sulfur subunit: KIH39_14240; succinate dehydrogenase cytochrome b subunit: KIH39_14230.
* L-Threonine <=> Glycine. L-Threonine <=> Glycine + Acetaldehyde (R00751, EC 4.1.2.48). Catalysed by threonine aldolase: KIH39_05630.
* Fe-coproporphyrin III <=> Coproporphyrin III. Fe-coproporphyrin III + 2 H+ <=> Coproporphyrin III + Fe2+ (R11329, EC 4.99.1.9). Catalysed by protoporphyrin/coproporphyrin ferrochelatase: hemH.
* Aminofructose 6-phosphate <=> Iminoerythrose 4-phosphate. Aminofructose 6-phosphate + D-Ribose 5-phosphate <=> Iminoerythrose 4-phosphate + Sedoheptulose 7-phosphate (R06590, EC 2.2.1.1). Catalysed by transketolase: tkt, KIH39_24660, KIH39_24665.
* Cadaverine <=> 5-Aminopentanal. Cadaverine + H2O + Oxygen <=> 5-Aminopentanal + Ammonia + Hydrogen peroxide (R06740, EC 1.4.3.21). Catalysed by primary-amine oxidase: KIH39_11025.
* 4,4'-Diaponeurosporene <=> 4,4'-Diaponeurosporenic acid. 4,4'-Diaponeurosporene + 3 Reduced acceptor + 3 Oxygen <=> 4,4'-Diaponeurosporenic acid + 3 Acceptor + 4 H2O (R07654). Catalysed by diapolycopene oxygenase: crtI (KIH39_01650).
* 4,4'-Diapolycopene <=> 4,4'-Diapolycopenedial. 4,4'-Diapolycopene + 4 Reduced acceptor + 4 Oxygen <=> 4,4'-Diapolycopenedial + 4 Acceptor + 6 H2O (R09671, EC 1.14.99.44). Catalysed by diapolycopene oxygenase: crtI.
* AMP <=> ADP. ATP + AMP <=> 2 ADP (R00127, EC 2.7.4.3). Catalysed by adenylate kinase: KIH39_18550.
* IMP <=> 1-(5'-Phosphoribosyl)-5-formamido-4-imidazolecarboxamide. IMP + H2O <=> 1-(5'-Phosphoribosyl)-5-formamido-4-imidazolecarboxamide (R01127, EC 3.5.4.10). Catalysed by phosphoribosylaminoimidazolecarboxamide formyltransferase / IMP cyclohydrolase: purH (KIH39_21635).
* IMP <=> Xanthosine 5'-phosphate. IMP + NAD+ + H2O <=> Xanthosine 5'-phosphate + NADH + H+ (R01130, EC 1.1.1.205). Catalysed by IMP dehydrogenase: guaB (KIH39_11645).
* Xanthosine 5'-phosphate <=> Xanthine. Xanthosine 5'-phosphate + Diphosphate <=> Xanthine + 5-Phospho-alpha-D-ribose 1-diphosphate (R02142, EC 2.4.2.8). Catalysed by hypoxanthine phosphoribosyltransferase: hpt (KIH39_16670).
* Xanthosine 5'-phosphate <=> Xanthosine. Xanthosine 5'-phosphate + H2O <=> Xanthosine + Orthophosphate (R02719, EC 3.1.3.5). Catalysed by 5'-nucleotidase: KIH39_18090; 5'/3'-nucleotidase: surE (KIH39_19325), surE (KIH39_24835).
* Xanthosine <=> Xanthine. Xanthosine + Orthophosphate <=> Xanthine + alpha-D-Ribose 1-phosphate (R02297, EC 2.4.2.1). Catalysed by purine-nucleoside phosphorylase: KIH39_00305, KIH39_04425.
* Sulfate <=> Adenylyl sulfate. ATP + Sulfate <=> Diphosphate + Adenylyl sulfate (R00529, EC 2.7.7.4). Catalysed by sulfate adenylyltransferase: KIH39_20740.
* L-Asparagine <=> L-Aspartate. ATP + L-Aspartate + L-Glutamine + H2O <=> AMP + Diphosphate + L-Asparagine + L-Glutamate (R00578, EC 6.3.5.4). Catalysed by asparagine synthase (glutamine-hydrolysing): asnB (KIH39_23495), asnB (KIH39_24015).
* Ethanol <=> Acetaldehyde. Ethanol + NADP+ <=> Acetaldehyde + NADPH + H+ (R00746, EC 1.1.1.2). Catalysed by alcohol/geraniol dehydrogenase (NADP+): KIH39_23600; alcohol dehydrogenase (NADP+): KIH39_00310, KIH39_14020.
* Ethanol <=> Acetaldehyde. Ethanol + NAD+ <=> Acetaldehyde + NADH + H+ (R00754, EC 1.1.1.1). Catalysed by alcohol dehydrogenase, propanol-preferring: KIH39_09030.
* 5-Phosphoribosylamine <=> 5-Phospho-alpha-D-ribose 1-diphosphate. 5-Phosphoribosylamine + Diphosphate + L-Glutamate <=> L-Glutamine + 5-Phospho-alpha-D-ribose 1-diphosphate + H2O (R01072, EC 2.4.2.14). Catalysed by amidophosphoribosyltransferase: KIH39_02640.
* L-Leucine <=> 4-Methyl-2-oxopentanoate. L-Leucine + 2-Oxoglutarate <=> 4-Methyl-2-oxopentanoate + L-Glutamate (R01090, EC 2.6.1.42). Catalysed by branched-chain amino acid aminotransferase: KIH39_06920, ilvE.
* alpha-D-Glucose <=> beta-D-Glucose (R01602, EC 5.1.3.3). Catalysed by aldose 1-epimerase: KIH39_07165, KIH39_19455.
* beta-D-Glucose <=> beta-D-Glucose 6-phosphate. ATP + beta-D-Glucose <=> ADP + beta-D-Glucose 6-phosphate (R01600, EC 2.7.1.2). Catalysed by glucokinase: KIH39_00575, KIH39_02485, KIH39_03790.
* Apo-[acyl-carrier protein] <=> Acyl-carrier protein. CoA + Apo-[acyl-carrier protein] <=> Adenosine 3',5'-bisphosphate + Acyl-carrier protein (R01625, EC 2.7.8.7). Catalysed by holo-[acyl-carrier protein] synthase: KIH39_11670.
* alpha-D-Glucose <=> alpha-D-Glucose 6-phosphate. ATP + alpha-D-Glucose <=> ADP + alpha-D-Glucose 6-phosphate (R01786, EC 2.7.1.2). Catalysed by glucokinase: KIH39_00575, KIH39_02485, KIH39_03790.
* N-Acetylornithine <=> N-Acetyl-L-glutamate 5-semialdehyde. N-Acetylornithine + 2-Oxoglutarate <=> N-Acetyl-L-glutamate 5-semialdehyde + L-Glutamate (R02283, EC 2.6.1.11). Catalysed by acetylornithine/N-succinyldiaminopimelate aminotransferase: KIH39_12380.
* (S)-3-Hydroxybutanoyl-CoA <=> Crotonoyl-CoA. (S)-3-Hydroxybutanoyl-CoA <=> Crotonoyl-CoA + H2O (R03026, EC 4.2.1.150). Catalysed by short-chain-enoyl-CoA hydratase: KIH39_03580.
* 5-Phosphoribosylamine <=> 5'-Phosphoribosylglycinamide. ATP + 5-Phosphoribosylamine + Glycine <=> ADP + Orthophosphate + 5'-Phosphoribosylglycinamide (R04144, EC 6.3.4.13). Catalysed by phosphoribosylamine---glycine ligase: purD (KIH39_13420).
* 5'-Phosphoribosylglycinamide <=> 5'-Phosphoribosyl-N-formylglycinamide. 10-Formyltetrahydrofolate + 5'-Phosphoribosylglycinamide <=> Tetrahydrofolate + 5'-Phosphoribosyl-N-formylglycinamide (R04325, EC 2.1.2.2). Catalysed by phosphoribosylglycinamide formyltransferase 1: purN (KIH39_10165).
* 5'-Phosphoribosyl-N-formylglycinamide <=> 2-(Formamido)-N1-(5'-phosphoribosyl)acetamidine. ATP + 5'-Phosphoribosyl-N-formylglycinamide + L-Glutamine + H2O <=> ADP + Orthophosphate + 2-(Formamido)-N1-(5'-phosphoribosyl)acetamidine + L-Glutamate (R04463, EC 6.3.5.3). Catalysed by phosphoribosylformylglycinamidine synthase subunit PurQ / glutaminase: KIH39_02970; phosphoribosylformylglycinamidine synthase subunit PurSL: purL (KIH39_21975).
* 2-(Formamido)-N1-(5'-phosphoribosyl)acetamidine <=> Aminoimidazole ribotide. ATP + 2-(Formamido)-N1-(5'-phosphoribosyl)acetamidine <=> ADP + Orthophosphate + Aminoimidazole ribotide (R04208, EC 6.3.3.1). Catalysed by phosphoribosylformylglycinamidine cyclo-ligase: purM (KIH39_06970).
* Aminoimidazole ribotide <=> 5-Carboxyamino-1-(5-phospho-D-ribosyl)imidazole. ATP + Aminoimidazole ribotide + HCO3- <=> ADP + Orthophosphate + 5-Carboxyamino-1-(5-phospho-D-ribosyl)imidazole (R07404, EC 6.3.4.18). Catalysed by 5-(carboxyamino)imidazole ribonucleotide synthase: KIH39_04260.
* 5-Carboxyamino-1-(5-phospho-D-ribosyl)imidazole <=> 1-(5-Phospho-D-ribosyl)-5-amino-4-imidazolecarboxylate (R07405, EC 5.4.99.18). Catalysed by 5-(carboxyamino)imidazole ribonucleotide mutase: purE (KIH39_04255).
* 1-(5-Phospho-D-ribosyl)-5-amino-4-imidazolecarboxylate <=> 1-(5'-Phosphoribosyl)-5-amino-4-(N-succinocarboxamide)-imidazole. ATP + 1-(5-Phospho-D-ribosyl)-5-amino-4-imidazolecarboxylate + L-Aspartate <=> ADP + Orthophosphate + 1-(5'-Phosphoribosyl)-5-amino-4-(N-succinocarboxamide)-imidazole (R04591, EC 6.3.2.6). Catalysed by phosphoribosylaminoimidazole-succinocarboxamide synthase: KIH39_04015.
* 1-(5'-Phosphoribosyl)-5-amino-4-(N-succinocarboxamide)-imidazole <=> 1-(5'-Phosphoribosyl)-5-amino-4-imidazolecarboxamide. 1-(5'-Phosphoribosyl)-5-amino-4-(N-succinocarboxamide)-imidazole <=> Fumarate + 1-(5'-Phosphoribosyl)-5-amino-4-imidazolecarboxamide (R04559, EC 4.3.2.2). Catalysed by adenylosuccinate lyase: KIH39_01305.
* 1-(5'-Phosphoribosyl)-5-amino-4-imidazolecarboxamide <=> 1-(5'-Phosphoribosyl)-5-formamido-4-imidazolecarboxamide. 10-Formyltetrahydrofolate + 1-(5'-Phosphoribosyl)-5-amino-4-imidazolecarboxamide <=> Tetrahydrofolate + 1-(5'-Phosphoribosyl)-5-formamido-4-imidazolecarboxamide (R04560, EC 2.1.2.3). Catalysed by phosphoribosylaminoimidazolecarboxamide formyltransferase / IMP cyclohydrolase: purH.
* 2-Octaprenyl-6-methoxy-1,4-benzoquinone <=> 2-Octaprenyl-3-methyl-6-methoxy-1,4-benzoquinone. 2-Octaprenyl-6-methoxy-1,4-benzoquinone + S-Adenosyl-L-methionine <=> 2-Octaprenyl-3-methyl-6-methoxy-1,4-benzoquinone + S-Adenosyl-L-homocysteine (R04990). Catalysed by demethylmenaquinone methyltransferase / 2-methoxy-6-polyprenyl-1,4-benzoquinol methylase: ubiE.
* Diplopterol <=> Squalene. Squalene + H2O <=> Diplopterol (R07323, EC 4.2.1.129). Catalysed by squalene-hopene/tetraprenyl-beta-curcumene cyclase: KIH39_00860.
* UDP-glucose <=> D-Glucose 1-phosphate. UTP + D-Glucose 1-phosphate <=> Diphosphate + UDP-glucose (R00289, EC 2.7.7.9). Catalysed by UTP--glucose-1-phosphate uridylyltransferase: KIH39_24135.
* UDP-glucose <=> Amylose. UDP-glucose + Amylose <=> UDP + Amylose (R00292, EC 2.4.1.11). Catalysed by glycogen synthase: KIH39_06545.
* D-Fructose <=> D-Fructose 6-phosphate. ATP + D-Fructose <=> ADP + D-Fructose 6-phosphate (R00760, EC 2.7.1.4). Catalysed by fructokinase: KIH39_06215.
* UDP-glucose <=> alpha,alpha'-Trehalose 6-phosphate. UDP-glucose + alpha-D-Glucose 6-phosphate <=> UDP + alpha,alpha'-Trehalose 6-phosphate (R02737, EC 2.4.1.15). Catalysed by trehalose 6-phosphate synthase/phosphatase: KIH39_06160.
* alpha,alpha'-Trehalose 6-phosphate <=> alpha,alpha-Trehalose. alpha,alpha'-Trehalose 6-phosphate + H2O <=> alpha,alpha-Trehalose + Orthophosphate (R02778, EC 3.1.3.12). Catalysed by trehalose 6-phosphate synthase/phosphatase: KIH39_06160.
* (S)-3-Methyl-2-oxopentanoic acid + Enzyme N6-(lipoyl)lysine <=> [Dihydrolipoyllysine-residue (2-methylpropanoyl)transferase] S-(2-methylbutanoyl)dihydrolipoyllysine + CO2 (R04225, EC 1.2.4.4). Catalysed by 2-oxoisovalerate dehydrogenase E1 component subunit alpha: KIH39_12965; 2-oxoisovalerate dehydrogenase E1 component subunit beta: KIH39_12960.
* Enzyme N6-(dihydrolipoyl)lysine + NAD+ <=> Enzyme N6-(lipoyl)lysine + NADH + H+ (R07618, EC 1.8.1.4). Catalysed by dihydrolipoyl dehydrogenase: lpdA.

Other genes on the map:
* ppdK (KIH39_03550): pyruvate, phosphate dikinase [K01006; EC 2.7.9.1]
* plsX (KIH39_05050): phosphate acyltransferase PlsX [K03621; EC 2.3.1.274]
* KIH39_10635: carbon-nitrogen hydrolase [K12251; EC 3.5.1.53]
* KIH39_10550: hypothetical protein [K19200]
* KIH39_20745: hypothetical protein [K24843]

The pathway described above: Biosynthesis of secondary metabolites - Telmatocola sphagniphila
KEGG pathway tsph01110

Modules complete in this genome:
* Lysine biosynthesis, DAP aminotransferase pathway, aspartate => lysine (M00527)
* Valine/isoleucine biosynthesis, pyruvate => valine / 2-oxobutanoate => isoleucine (M00019)
* Cysteine biosynthesis, serine => cysteine (M00021)
* Shikimate pathway, phosphoenolpyruvate + erythrose-4P => chorismate (M00022)
* Heme biosynthesis, plants and bacteria, glutamate => heme (M00121)
* Trehalose biosynthesis, D-glucose-1P => trehalose (M00565)
* dTDP-L-Rha biosynthesis, Glc-1P => dTDP-L-Rha (M00793)
* Ornithine-ammonia cycle (M00978)
